A KEGG organism pathway
Organism: Aeromicrobium senzhongii (Prokaryotes > Bacteria > Actinomycetota > Aeromicrobium) (part 2 of 2)
Projected from a reference pathway through KEGG orthologs, so not all of it need apply to this organism.

Further reactions:
- Sinapyl alcohol <=> Syringyl lignin (R03919, EC 1.11.1.21). Catalysed by catalase-peroxidase: katG (H9L21_04115).
- Dopamine <=> 3,4-Dihydroxyphenylacetaldehyde. Dopamine + H2O + Oxygen <=> 3,4-Dihydroxyphenylacetaldehyde + Ammonia + Hydrogen peroxide (R04300, EC 1.4.3.21). Catalysed by primary-amine oxidase: H9L21_08945.
- L-Tyrosine <=> 3-(4-Hydroxyphenyl)pyruvate. L-Tyrosine + 2-Oxoglutarate <=> 3-(4-Hydroxyphenyl)pyruvate + L-Glutamate (R00734, EC 2.6.1.9). Catalysed by histidinol-phosphate aminotransferase: H9L21_06135, H9L21_14250.
- Coniferyl alcohol <=> Guaiacyl lignin (R02596, EC 1.11.1.21). Catalysed by catalase-peroxidase: katG.
- 4-Coumaryl alcohol <=> p-Hydroxyphenyl lignin (R04007, EC 1.11.1.21). Catalysed by catalase-peroxidase: katG.
- Isopentenyl diphosphate + Geranyl diphosphate <=> 2-cis,6-trans-Farnesyl diphosphate. Geranyl diphosphate + Isopentenyl diphosphate <=> 2-cis,6-trans-Farnesyl diphosphate + Diphosphate (R08528, EC 2.5.1.68). Catalysed by short-chain Z-isoprenyl diphosphate synthase: H9L21_03540.
- Dimethylallyl diphosphate <=> tRNA containing 6-isopentenyladenosine. Dimethylallyl diphosphate + tRNA adenine <=> Diphosphate + tRNA containing 6-isopentenyladenosine (R01122, EC 2.5.1.75). Catalysed by tRNA dimethylallyltransferase: miaA (H9L21_06235).
- Dimethylallyl diphosphate <=> 1-Hydroxy-2-methyl-2-butenyl 4-diphosphate. Dimethylallyl diphosphate + 2 Oxidized ferredoxin + H2O <=> 1-Hydroxy-2-methyl-2-butenyl 4-diphosphate + 2 Reduced ferredoxin + 2 H+ (R08210, EC 1.17.7.4). Catalysed by 4-hydroxy-3-methylbut-2-en-1-yl diphosphate reductase: H9L21_03780.
- 6-Amino-6-deoxyfutalosine <=> Futalosine. 6-Amino-6-deoxyfutalosine + H2O <=> Futalosine + Ammonia (R10695, EC 3.5.4.40). Catalysed by aminodeoxyfutalosine deaminase: H9L21_00740.
- L-Valine <=> 3-Methyl-2-oxobutanoic acid. L-Valine + Pyruvate <=> 3-Methyl-2-oxobutanoic acid + L-Alanine (R01215, EC 2.6.1.66). Catalysed by alanine-synthesizing transaminase: H9L21_06080.
- L-Valine <=> 3-Methyl-2-oxobutanoic acid. L-Valine + H2O + NAD+ <=> 3-Methyl-2-oxobutanoic acid + Ammonia + NADH + H+ (R01434, EC 1.4.1.23). Catalysed by valine dehydrogenase (NAD+): H9L21_13395.
- 2-Oxoglutarate <=> Succinyl-CoA. 2-Oxoglutarate + CoA + NAD+ <=> Succinyl-CoA + CO2 + NADH + H+ (R08549, EC 1.2.1.105). Catalysed by dihydrolipoyl dehydrogenase: lpdA; multifunctional 2-oxoglutarate metabolism enzyme: H9L21_10605.
- L-Glutamate <=> 2-Oxoglutarate. 2 L-Glutamate + NADP+ <=> L-Glutamine + 2-Oxoglutarate + NADPH + H+ (R00114, EC 1.4.1.13). Catalysed by glutamate synthase (NADPH) large chain: gltB (H9L21_09190); glutamate synthase (NADPH) small chain: H9L21_09185.
- L-Glutamate <=> L-Glutamyl 5-phosphate. ATP + L-Glutamate <=> ADP + L-Glutamyl 5-phosphate (R00239, EC 2.7.2.11). Catalysed by glutamate 5-kinase: H9L21_04480.
- L-Glutamate <=> N-Acetyl-L-glutamate. Acetyl-CoA + L-Glutamate <=> CoA + N-Acetyl-L-glutamate (R00259, EC 2.3.1.1). Catalysed by glutamate N-acetyltransferase / amino-acid N-acetyltransferase: argJ (H9L21_09895); N-acetylglutamate synthase: H9L21_04015.
- N-Acetyl-L-glutamate <=> N-Acetyl-L-glutamate 5-phosphate. ATP + N-Acetyl-L-glutamate <=> ADP + N-Acetyl-L-glutamate 5-phosphate (R02649, EC 2.7.2.8). Catalysed by acetylglutamate kinase: argB (H9L21_09890).
- Uroporphyrinogen I <=> Coproporphyrinogen I. Uroporphyrinogen I <=> Coproporphyrinogen I + 4 CO2 (R04972, EC 4.1.1.37). Catalysed by uroporphyrinogen decarboxylase: hemE.
- Coproporphyrinogen III <=> Coproporphyrin III. Coproporphyrinogen III + 3 Oxygen <=> Coproporphyrin III + 3 Hydrogen peroxide (R04178, EC 1.3.3.15). Catalysed by protoporphyrinogen/coproporphyrinogen III oxidase: hemG.
- Heme <=> Heme O. Heme + H2O + trans,trans-Farnesyl diphosphate <=> Heme O + Diphosphate (R07411, EC 2.5.1.141). Catalysed by heme o synthase: H9L21_08595.
- Heme O <=> Heme A. Heme O + H2O + 2 Acceptor <=> Heme A + 2 Reduced acceptor (R07412, EC 1.17.99.9). Catalysed by heme a synthase: H9L21_08580.
- Heme <=> Biliverdin. Heme + 6 Reduced ferredoxin + 3 Oxygen + 6 H+ <=> Biliverdin + Fe2+ + CO + 6 Oxidized ferredoxin + 3 H2O (R11579, EC 1.14.15.20). Catalysed by heme oxygenase (biliverdin-producing, ferredoxin): H9L21_12595.
- 3-Phospho-D-glycerate <=> 3-Phospho-D-glyceroyl phosphate. ATP + 3-Phospho-D-glycerate <=> ADP + 3-Phospho-D-glyceroyl phosphate (R01512, EC 2.7.2.3). Catalysed by phosphoglycerate kinase: H9L21_08645.
- 3-Phospho-D-glycerate <=> 3-Phosphonooxypyruvate. 3-Phospho-D-glycerate + NAD+ <=> 3-Phosphonooxypyruvate + NADH + H+ (R01513, EC 1.1.1.95). Catalysed by D-3-phosphoglycerate dehydrogenase / 2-oxoglutarate reductase: H9L21_00055, serA (H9L21_14875).
- L-Serine <=> Pyruvate. L-Serine <=> Pyruvate + Ammonia (R00220, EC 4.3.1.19). Catalysed by threonine dehydratase: H9L21_03475.
- L-Serine <=> O-Phospho-L-serine. O-Phospho-L-serine + H2O <=> L-Serine + Orthophosphate (R00582, EC 3.1.3.3). Catalysed by phosphoserine phosphatase: serB (H9L21_08475).
- O-Phospho-L-serine <=> 3-Phosphonooxypyruvate. O-Phospho-L-serine + 2-Oxoglutarate <=> 3-Phosphonooxypyruvate + L-Glutamate (R04173, EC 2.6.1.52). Catalysed by phosphoserine aminotransferase: H9L21_13075.
- L-Serine <=> L-Cysteine. L-Serine + Hydrogen sulfide <=> L-Cysteine + H2O (R00891, EC 4.2.1.22). Catalysed by cystathionine beta-synthase: H9L21_06450.
- L-Serine <=> L-Cystathionine. L-Serine + L-Homocysteine <=> L-Cystathionine + H2O (R01290, EC 4.2.1.22). Catalysed by cystathionine beta-synthase: H9L21_06450.
- L-Cystathionine <=> L-Homocysteine. L-Cystathionine + H2O <=> L-Homocysteine + Ammonia + Pyruvate (R01286, EC 4.4.1.13). Catalysed by cysteine-S-conjugate beta-lyase: H9L21_14940.
- L-Homocysteine <=> L-Methionine. 5-Methyltetrahydrofolate + L-Homocysteine <=> Tetrahydrofolate + L-Methionine (R00946, EC 2.1.1.13). Catalysed by 5-methyltetrahydrofolate--homocysteine methyltransferase: metH (H9L21_08230).
- 2-(2'-Methylthio)ethylmalic acid <=> 3-(2'-Methylthio)ethylmalic acid (R08620, EC 4.2.1.170). Catalysed by 3-isopropylmalate/(R)-2-methylmalate dehydratase large subunit: leuC.
- 2-Oxo-5-methylthiopentanoic acid <=> Homomethionine. 2-Oxo-5-methylthiopentanoic acid + L-Amino acid <=> Homomethionine + 2-Oxo acid (R08622, EC 2.6.1.-). Catalysed by branched-chain amino acid aminotransferase: H9L21_06585, H9L21_09920.
- L-Homocysteine <=> L-Methionine. S-Methyl-L-methionine + L-Homocysteine <=> 2 L-Methionine (R11063, EC 2.1.1.10). Catalysed by homocysteine S-methyltransferase: mmuM (H9L21_13820).
- D-Glycerate <=> 2-Phospho-D-glycerate. D-Glycerate + ATP <=> 2-Phospho-D-glycerate + ADP (R08572, EC 2.7.1.165). Catalysed by glycerate 2-kinase: H9L21_05810.
- 2-Phospho-D-glycerate <=> Phosphoenolpyruvate. 2-Phospho-D-glycerate <=> Phosphoenolpyruvate + H2O (R00658, EC 4.2.1.11). Catalysed by enolase 1/2/3: eno (H9L21_03370).
- 2-Phospho-D-glycerate <=> 3-Phospho-D-glycerate (R01518, EC 5.4.2.11). Catalysed by 2,3-bisphosphoglycerate-dependent phosphoglycerate mutase: H9L21_13355.
- Ammonia <=> L-Glutamine. L-Glutamine + H2O <=> L-Glutamate + Ammonia (R00256, EC 3.5.1.2, 6.3.5.5). Catalysed by glutaminase: glsA (H9L21_07565), H9L21_11380; carbamoyl-phosphate synthase large subunit: carB; carbamoyl-phosphate synthase small subunit: carA.
- L-Proline <=> (S)-1-Pyrroline-5-carboxylate. L-Proline + NAD+ <=> (S)-1-Pyrroline-5-carboxylate + NADH + H+ (R01248, EC 1.5.1.2). Catalysed by pyrroline-5-carboxylate reductase: H9L21_01850.
- L-Proline <=> (S)-1-Pyrroline-5-carboxylate. L-Proline + NADP+ <=> (S)-1-Pyrroline-5-carboxylate + NADPH + H+ (R01251, EC 1.5.1.2). Catalysed by pyrroline-5-carboxylate reductase: H9L21_01850.
- L-Proline <=> (S)-1-Pyrroline-5-carboxylate. L-Proline + Quinone <=> (S)-1-Pyrroline-5-carboxylate + Hydroquinone (R01253, EC 1.5.5.2). Catalysed by RHH-type transcriptional regulator, proline utilization regulon repressor / proline dehydrogenase / delta 1-pyrroline-5-carboxylate dehydrogenase: H9L21_11425.
- ATP + Glycerol <=> ADP + sn-Glycerol 3-phosphate (R00847, EC 2.7.1.30). Catalysed by glycerol kinase: glpK (H9L21_04270).
- Links sn-Glycerol 3-phosphate and Glycerol. sn-Glycerol 3-phosphate + H2O <=> Glycerol + Orthophosphate (R00841, EC 3.1.3.21). Catalysed by glycerol-1-phosphatase: H9L21_09805.
- ATP + Glycerone <=> ADP + Glycerone phosphate (R01011, EC 2.7.1.29). Catalysed by triose/dihydroxyacetone kinase / FAD-AMP lyase (cyclizing): H9L21_03915.
- Links D-Glyceraldehyde and D-Glycerate. D-Glyceraldehyde + NAD+ + H2O <=> D-Glycerate + NADH + H+ (R01752, EC 1.2.1.3). Catalysed by aldehyde dehydrogenase (NAD+): H9L21_12655.
- Links Triacylglycerol and 1,2-Diacyl-sn-glycerol. Triacylglycerol + H2O <=> 1,2-Diacyl-sn-glycerol + Fatty acid (R02250, EC 3.1.1.3). Catalysed by triacylglycerol lipase: H9L21_14435.
- Phosphatidate <=> CDP-diacylglycerol. CTP + Phosphatidate <=> Diphosphate + CDP-diacylglycerol (R01799, EC 2.7.7.41). Catalysed by phosphatidate cytidylyltransferase: H9L21_09580.
- Phosphatidate <=> 1-Acyl-sn-glycerol 3-phosphate. Phosphatidate + CoA <=> 1-Acyl-sn-glycerol 3-phosphate + Acyl-CoA (R02241, EC 2.3.1.51). Catalysed by 1-acyl-sn-glycerol-3-phosphate acyltransferase: H9L21_05930.
- Links Triacylglycerol and 1,2-Diacyl-sn-glycerol. Triacylglycerol + CoA <=> 1,2-Diacyl-sn-glycerol + Acyl-CoA (R02251, EC 2.3.1.20). Catalysed by wax synthase / diacylglycerol O-acyltransferase: H9L21_04415.
- ADP <=> ATP. ATP + NDP <=> ADP + Nucleoside triphosphate (R00331, EC 2.7.4.6). Catalysed by nucleoside-diphosphate kinase: ndk (H9L21_03730).
- L-Glutamate 5-semialdehyde <=> L-Glutamyl 5-phosphate. L-Glutamate 5-semialdehyde + Orthophosphate + NADP+ <=> L-Glutamyl 5-phosphate + NADPH + H+ (R03313, EC 1.2.1.41). Catalysed by glutamate-5-semialdehyde dehydrogenase: H9L21_04495.
- N-Acetyl-L-glutamate 5-semialdehyde <=> N-Acetyl-L-glutamate 5-phosphate. N-Acetyl-L-glutamate 5-semialdehyde + Orthophosphate + NADP+ <=> N-Acetyl-L-glutamate 5-phosphate + NADPH + H+ (R03443, EC 1.2.1.38). Catalysed by N-acetyl-gamma-glutamyl-phosphate reductase: H9L21_09900.
- N-Methylputrescine <=> 1-Methylpyrrolinium. N-Methylputrescine + Oxygen + H+ <=> 1-Methylpyrrolinium + Hydrogen peroxide + Ammonia (R04027, EC 1.4.3.21). Catalysed by primary-amine oxidase: H9L21_08945.
- L-Ornithine <=> L-Proline. L-Ornithine <=> L-Proline + Ammonia (R00671, EC 4.3.1.12). Catalysed by ornithine cyclodeaminase: H9L21_10860.
- sn-Glycerol 3-phosphate <=> Glycerone phosphate. sn-Glycerol 3-phosphate + NAD+ <=> Glycerone phosphate + NADH + H+ (R00842, EC 1.1.1.94). Catalysed by glycerol-3-phosphate dehydrogenase (NAD(P)+): H9L21_05230.
- sn-Glycerol 3-phosphate <=> Glycerone phosphate. sn-Glycerol 3-phosphate + NADP+ <=> Glycerone phosphate + NADPH + H+ (R00844, EC 1.1.1.94). Catalysed by glycerol-3-phosphate dehydrogenase (NAD(P)+): H9L21_05230.
- sn-Glycerol 3-phosphate <=> Glycerone phosphate. sn-Glycerol 3-phosphate + FAD <=> Glycerone phosphate + FADH2 (R00848, EC 1.1.5.3). Catalysed by glycerol-3-phosphate dehydrogenase: H9L21_04280.
- D-Ribulose 5-phosphate <=> D-Xylulose 5-phosphate (R01529, EC 5.1.3.1). Catalysed by ribulose-phosphate 3-epimerase: rpe (H9L21_07125).
- 2-Polyprenyl-6-methoxy-1,4-benzoquinone <=> 2-Polyprenyl-3-methyl-6-methoxy-1,4-benzoquinone. 2-Polyprenyl-6-methoxy-1,4-benzoquinone + S-Adenosyl-L-methionine <=> 2-Polyprenyl-3-methyl-6-methoxy-1,4-benzoquinone + S-Adenosyl-L-homocysteine (R08774). Catalysed by demethylmenaquinone methyltransferase / 2-methoxy-6-polyprenyl-1,4-benzoquinol methylase: H9L21_02070.
- D-Fructose 6-phosphate <=> D-Fructose 1,6-bisphosphate. ATP + D-Fructose 6-phosphate <=> ADP + D-Fructose 1,6-bisphosphate (R00756, EC 2.7.1.11). Catalysed by 6-phosphofructokinase 1: H9L21_14440.
- D-Fructose 1,6-bisphosphate <=> Glycerone phosphate + D-Glyceraldehyde 3-phosphate (R01068, EC 4.1.2.13). Catalysed by fructose-bisphosphate aldolase, class II: fbaA (H9L21_01110).
- D-Glyceraldehyde 3-phosphate <=> Glycerone phosphate (R01015, EC 5.3.1.1). Catalysed by triosephosphate isomerase (TIM): H9L21_08640.
- D-Glyceraldehyde 3-phosphate <=> 3-Phospho-D-glyceroyl phosphate. D-Glyceraldehyde 3-phosphate + Orthophosphate + NAD+ <=> 3-Phospho-D-glyceroyl phosphate + NADH + H+ (R01061, EC 1.2.1.12). Catalysed by glyceraldehyde 3-phosphate dehydrogenase (phosphorylating): gap (H9L21_08650).
- D-Glyceraldehyde 3-phosphate + D-Fructose 6-phosphate <=> D-Erythrose 4-phosphate + D-Xylulose 5-phosphate. D-Fructose 6-phosphate + D-Glyceraldehyde 3-phosphate <=> D-Erythrose 4-phosphate + D-Xylulose 5-phosphate (R01067, EC 2.2.1.1). Catalysed by transketolase: H9L21_08600, tkt (H9L21_12645).
- D-Glyceraldehyde 3-phosphate + Sedoheptulose 7-phosphate <=> D-Xylulose 5-phosphate + D-Ribose 5-phosphate. Sedoheptulose 7-phosphate + D-Glyceraldehyde 3-phosphate <=> D-Ribose 5-phosphate + D-Xylulose 5-phosphate (R01641, EC 2.2.1.1). Catalysed by transketolase: H9L21_08600, tkt.
- D-Ribose 5-phosphate <=> 5-Phospho-alpha-D-ribose 1-diphosphate. ATP + D-Ribose 5-phosphate <=> AMP + 5-Phospho-alpha-D-ribose 1-diphosphate (R01049, EC 2.7.6.1). Catalysed by ribose-phosphate pyrophosphokinase: H9L21_03230, prs (H9L21_11940).
- D-Ribose 5-phosphate <=> D-Ribulose 5-phosphate (R01056, EC 5.3.1.6). Catalysed by ribose 5-phosphate isomerase B: H9L21_03570.
- D-Glyceraldehyde 3-phosphate + Sedoheptulose 7-phosphate <=> D-Erythrose 4-phosphate + D-Fructose 6-phosphate. Sedoheptulose 7-phosphate + D-Glyceraldehyde 3-phosphate <=> D-Erythrose 4-phosphate + D-Fructose 6-phosphate (R08575, EC 2.2.1.2). Catalysed by transaldolase: tal (H9L21_08605).
- D-Fructose 6-phosphate <=> D-Fructose 1,6-bisphosphate. D-Fructose 1,6-bisphosphate + H2O <=> D-Fructose 6-phosphate + Orthophosphate (R00762, EC 3.1.3.11). Catalysed by fructose-1,6-bisphosphatase II: glpX (H9L21_03760).
- 2-Oxoadipate <=> Glutaryl-CoA. 2-Oxoadipate + CoA + NAD+ <=> Glutaryl-CoA + CO2 + NADH + H+ (R01933, EC 1.2.1.-). Catalysed by dihydrolipoyl dehydrogenase: lpdA.
- Indole <=> L-Tryptophan. L-Serine + Indole <=> L-Tryptophan + H2O (R00674, EC 4.2.1.20). Catalysed by tryptophan synthase alpha chain: H9L21_06225; tryptophan synthase beta chain: trpB.
- L-Arginine <=> L-Citrulline. L-Arginine + H2O <=> L-Citrulline + Ammonia (R00552, EC 3.5.3.6). Catalysed by arginine deiminase: H9L21_04955.
- Propanoyl-CoA <=> (S)-Methylmalonyl-CoA. ATP + Propanoyl-CoA + HCO3- <=> ADP + Orthophosphate + (S)-Methylmalonyl-CoA (R01859, EC 6.4.1.3). Catalysed by acetyl-CoA/propionyl-CoA/long-chain acyl-CoA carboxylase, biotin carboxylase, biotin carboxyl carrier protein: H9L21_12575; acetyl-CoA/propionyl-CoA carboxylase carboxyl transferase subunit: H9L21_12315; propionyl-CoA/long-chain acyl-CoA carboxylase carboxyl transferase subunit: H9L21_12530; acyl-CoA carboxylase epsilon subunit: H9L21_12535.
- Prephenate <=> 3-(4-Hydroxyphenyl)pyruvate. Prephenate + NAD+ <=> 3-(4-Hydroxyphenyl)pyruvate + CO2 + NADH + H+ (R01728, EC 1.3.1.12). Catalysed by prephenate dehydrogenase: H9L21_09730.
- Isocitrate <=> Oxalosuccinate. Isocitrate + NADP+ <=> Oxalosuccinate + NADPH + H+ (R01899, EC 1.1.1.42). Catalysed by isocitrate dehydrogenase: H9L21_12805.
- Oxalosuccinate <=> 2-Oxoglutarate. Oxalosuccinate <=> 2-Oxoglutarate + CO2 (R00268, EC 1.1.1.42). Catalysed by isocitrate dehydrogenase: H9L21_12805.
- (S)-Malate <=> Fumarate. (S)-Malate <=> Fumarate + H2O (R01082, EC 4.2.1.2). Catalysed by fumarate hydratase, class II: H9L21_03750.
- D-Glucose 1-phosphate <=> alpha-D-Glucose 6-phosphate (R00959, EC 5.4.2.2). Catalysed by phosphoglucomutase: H9L21_01610.
- alpha-D-Glucose 6-phosphate <=> beta-D-Glucose 6-phosphate (R02739, EC 5.3.1.9). Catalysed by glucose-6-phosphate isomerase: H9L21_08610.
- beta-D-Glucose 6-phosphate <=> D-Glucono-1,5-lactone 6-phosphate. beta-D-Glucose 6-phosphate + NADP+ <=> D-Glucono-1,5-lactone 6-phosphate + NADPH + H+ (R02736, EC 1.1.1.363, 1.1.1.49). Catalysed by glucose-6-phosphate 1-dehydrogenase: H9L21_08615.
- D-Glucono-1,5-lactone 6-phosphate <=> 6-Phospho-D-gluconate. D-Glucono-1,5-lactone 6-phosphate + H2O <=> 6-Phospho-D-gluconate (R02035, EC 3.1.1.31). Catalysed by 6-phosphogluconolactonase: pgl (H9L21_08625).
- 6-Phospho-D-gluconate <=> D-Ribulose 5-phosphate. 6-Phospho-D-gluconate + NADP+ <=> D-Ribulose 5-phosphate + CO2 + NADPH + H+ (R01528, EC 1.1.1.44). Catalysed by 6-phosphogluconate dehydrogenase: gnd (H9L21_00015).
- 6-Phospho-D-gluconate <=> D-Ribulose 5-phosphate. 6-Phospho-D-gluconate + NAD+ <=> D-Ribulose 5-phosphate + CO2 + NADH + H+ (R10221, EC 1.1.1.343). Catalysed by 6-phosphogluconate dehydrogenase: gnd.
- beta-D-Glucose 6-phosphate <=> D-Glucono-1,5-lactone 6-phosphate. beta-D-Glucose 6-phosphate + NAD+ <=> D-Glucono-1,5-lactone 6-phosphate + NADH + H+ (R10907, EC 1.1.1.363). Catalysed by glucose-6-phosphate 1-dehydrogenase: H9L21_08615.
- alpha-D-Glucose 6-phosphate <=> beta-D-Fructose 6-phosphate (R02740, EC 5.3.1.9). Catalysed by glucose-6-phosphate isomerase: H9L21_08610.
- alpha-D-Glucose 6-phosphate <=> D-Fructose 6-phosphate (R13199, EC 5.3.1.9). Catalysed by glucose-6-phosphate isomerase: H9L21_08610.
- D-Glucose 1-phosphate <=> D-Glucose 6-phosphate (R08639, EC 5.4.2.2). Catalysed by phosphoglucomutase: H9L21_01610.
- D-Glucose 6-phosphate <=> D-Glucose. ATP + D-Glucose <=> ADP + D-Glucose 6-phosphate (R00299, EC 2.7.1.2). Catalysed by glucokinase: H9L21_05915.
- D-Gluconic acid <=> 6-Phospho-D-gluconate. ATP + D-Gluconic acid <=> ADP + 6-Phospho-D-gluconate (R01737, EC 2.7.1.12). Catalysed by gluconokinase: H9L21_07540.
- D-Glucose 6-phosphate <=> D-Fructose 6-phosphate (R00771, EC 5.3.1.9). Catalysed by glucose-6-phosphate isomerase: H9L21_08610.
- D-Glucose 6-phosphate <=> 1D-myo-Inositol 3-phosphate (R07324, EC 5.5.1.4). Catalysed by myo-inositol-1-phosphate synthase: H9L21_15190.
- 1D-myo-Inositol 3-phosphate <=> myo-Inositol. 1D-myo-Inositol 3-phosphate + H2O <=> myo-Inositol + Orthophosphate (R01187, EC 3.1.3.25). Catalysed by myo-inositol-1(or 4)-monophosphatase: H9L21_08820.
- alpha,alpha-Trehalose <=> D-Glucose. alpha,alpha-Trehalose + Orthophosphate <=> D-Glucose + beta-D-Glucose 1-phosphate (R02727, EC 2.4.1.64). Catalysed by alpha,alpha-trehalose phosphorylase: H9L21_00425.
- L-Homoserine <=> O-Succinyl-L-homoserine. Succinyl-CoA + L-Homoserine <=> CoA + O-Succinyl-L-homoserine (R01777, EC 2.3.1.46). Catalysed by homoserine O-acetyltransferase/O-succinyltransferase: H9L21_01680, H9L21_14450.
- O-Succinyl-L-homoserine <=> Succinate + L-Cystathionine. O-Succinyl-L-homoserine + L-Cysteine <=> L-Cystathionine + Succinate (R03260, EC 2.5.1.48). Catalysed by cystathionine gamma-synthase: H9L21_05235, H9L21_06445.
- Succinate <=> Succinyl-CoA. ATP + Succinate + CoA <=> ADP + Orthophosphate + Succinyl-CoA (R00405, EC 6.2.1.5). Catalysed by succinyl-CoA synthetase alpha subunit: sucD (H9L21_12895); succinyl-CoA synthetase beta subunit: sucC (H9L21_12890).
- Succinate <=> Fumarate. Quinone + Succinate <=> Hydroquinone + Fumarate (R02164, EC 1.3.5.1). Catalysed by succinate dehydrogenase flavoprotein subunit: H9L21_12750; succinate dehydrogenase iron-sulfur subunit: H9L21_12745; succinate dehydrogenase cytochrome b subunit: H9L21_12755.
- Succinate <=> Succinyl-CoA. Succinyl-CoA + Acetate <=> Acetyl-CoA + Succinate (R10343, EC 2.8.3.18). Catalysed by succinyl-CoA:acetate CoA-transferase: H9L21_06395.
- L-Threonine <=> 2-Oxobutanoate. L-Threonine <=> 2-Oxobutanoate + Ammonia (R00996, EC 4.3.1.19). Catalysed by threonine dehydratase: H9L21_03475.
- Penicillin <=> Penicilloic acid. Penicillin + H2O <=> Penicilloic acid (R06363, EC 3.5.2.6). Catalysed by beta-lactamase class A: bla (H9L21_07660).
- Fe-coproporphyrin III <=> Coproporphyrin III. Fe-coproporphyrin III + 2 H+ <=> Coproporphyrin III + Fe2+ (R11329, EC 4.99.1.9). Catalysed by protoporphyrin/coproporphyrin ferrochelatase: H9L21_08825.
- Aminofructose 6-phosphate <=> Iminoerythrose 4-phosphate. Aminofructose 6-phosphate + D-Ribose 5-phosphate <=> Iminoerythrose 4-phosphate + Sedoheptulose 7-phosphate (R06590, EC 2.2.1.1). Catalysed by transketolase: H9L21_08600, tkt.
- Cadaverine <=> 5-Aminopentanal. Cadaverine + H2O + Oxygen <=> 5-Aminopentanal + Ammonia + Hydrogen peroxide (R06740, EC 1.4.3.21). Catalysed by primary-amine oxidase: H9L21_08945.
- AMP <=> ADP. ATP + AMP <=> 2 ADP (R00127, EC 2.7.4.3). Catalysed by adenylate kinase: H9L21_02450.
- IMP <=> 1-(5'-Phosphoribosyl)-5-formamido-4-imidazolecarboxamide. IMP + H2O <=> 1-(5'-Phosphoribosyl)-5-formamido-4-imidazolecarboxamide (R01127, EC 3.5.4.10). Catalysed by phosphoribosylaminoimidazolecarboxamide formyltransferase / IMP cyclohydrolase: purH (H9L21_12915).
- IMP <=> Xanthosine 5'-phosphate. IMP + NAD+ + H2O <=> Xanthosine 5'-phosphate + NADH + H+ (R01130, EC 1.1.1.205). Catalysed by IMP dehydrogenase: guaB (H9L21_03070), H9L21_03075.
- Xanthosine 5'-phosphate <=> Xanthine. Xanthosine 5'-phosphate + Diphosphate <=> Xanthine + 5-Phospho-alpha-D-ribose 1-diphosphate (R02142, EC 2.4.2.8). Catalysed by hypoxanthine phosphoribosyltransferase: hpt (H9L21_13535).
- Xanthosine 5'-phosphate <=> Xanthosine. Xanthosine 5'-phosphate + H2O <=> Xanthosine + Orthophosphate (R02719, EC 3.1.3.5). Catalysed by 5'-nucleotidase: H9L21_13800.
- Xanthosine <=> Xanthine. Xanthosine + Orthophosphate <=> Xanthine + alpha-D-Ribose 1-phosphate (R02297, EC 2.4.2.1). Catalysed by purine-nucleoside phosphorylase: H9L21_12630.
- Sulfate <=> Adenylyl sulfate. ATP + Sulfate <=> Diphosphate + Adenylyl sulfate (R00529, EC 2.7.7.4). Catalysed by sulfate adenylyltransferase subunit 1: cysN (H9L21_13140); sulfate adenylyltransferase subunit 2: cysD (H9L21_13135); sulfate adenylyltransferase: cysC (H9L21_13125).
- (S)-Lactate <=> Pyruvate. (S)-Lactate + NAD+ <=> Pyruvate + NADH + H+ (R00703, EC 1.1.1.27). Catalysed by L-lactate dehydrogenase: H9L21_07575.
- 5-Phosphoribosylamine <=> 5-Phospho-alpha-D-ribose 1-diphosphate. 5-Phosphoribosylamine + Diphosphate + L-Glutamate <=> L-Glutamine + 5-Phospho-alpha-D-ribose 1-diphosphate + H2O (R01072, EC 2.4.2.14). Catalysed by amidophosphoribosyltransferase: H9L21_13440.
- L-Leucine <=> 4-Methyl-2-oxopentanoate. L-Leucine + 2-Oxoglutarate <=> 4-Methyl-2-oxopentanoate + L-Glutamate (R01090, EC 2.6.1.42). Catalysed by branched-chain amino acid aminotransferase: H9L21_06585, H9L21_09920.
- Butanoyl-CoA <=> Crotonoyl-CoA. Butanoyl-CoA + FAD <=> FADH2 + Crotonoyl-CoA (R01175, EC 1.3.3.6, 1.3.8.7). Catalysed by acyl-CoA oxidase: H9L21_13630; acyl-CoA dehydrogenase: H9L21_02560, H9L21_02645, H9L21_08430, H9L21_11725, H9L21_14010, H9L21_14385, H9L21_14505, H9L21_14745.
- beta-D-Glucose <=> beta-D-Glucose 6-phosphate. ATP + beta-D-Glucose <=> ADP + beta-D-Glucose 6-phosphate (R01600, EC 2.7.1.2). Catalysed by glucokinase: H9L21_05915.
- beta-D-Glucose <=> beta-D-Glucose 6-phosphate. Polyphosphate + beta-D-Glucose <=> Polyphosphate + beta-D-Glucose 6-phosphate (R02187, EC 2.7.1.63). Catalysed by polyphosphate glucokinase: H9L21_15205.
- Apo-[acyl-carrier protein] <=> Acyl-carrier protein. CoA + Apo-[acyl-carrier protein] <=> Adenosine 3',5'-bisphosphate + Acyl-carrier protein (R01625, EC 2.7.8.7). Catalysed by holo-[acyl-carrier protein] synthase: H9L21_12340.
- alpha-D-Glucose <=> alpha-D-Glucose 6-phosphate. ATP + alpha-D-Glucose <=> ADP + alpha-D-Glucose 6-phosphate (R01786, EC 2.7.1.2). Catalysed by glucokinase: H9L21_05915.
- (S)-3-Hydroxybutanoyl-CoA <=> Acetoacetyl-CoA. (S)-3-Hydroxybutanoyl-CoA + NAD+ <=> Acetoacetyl-CoA + NADH + H+ (R01975, EC 1.1.1.35). Catalysed by 3-hydroxyacyl-CoA dehydrogenase / enoyl-CoA hydratase / 3-hydroxybutyryl-CoA epimerase: H9L21_14665.
- alpha-D-Glucose <=> alpha-D-Glucose 6-phosphate. Polyphosphate + alpha-D-Glucose <=> Polyphosphate + alpha-D-Glucose 6-phosphate (R02189, EC 2.7.1.63). Catalysed by polyphosphate glucokinase: H9L21_15205.
- N-Acetylornithine <=> N-Acetyl-L-glutamate 5-semialdehyde. N-Acetylornithine + 2-Oxoglutarate <=> N-Acetyl-L-glutamate 5-semialdehyde + L-Glutamate (R02283, EC 2.6.1.11). Catalysed by acetylornithine/N-succinyldiaminopimelate aminotransferase: H9L21_09885.
- Prunasin <=> Mandelonitrile. Prunasin + H2O <=> Mandelonitrile + D-Glucose (R02558, EC 3.2.1.21). Catalysed by beta-glucosidase: H9L21_09370, H9L21_11920.
- Long-chain alcohol <=> Wax ester. Long-chain acyl-CoA + Long-chain alcohol <=> CoA + Wax ester (R13459, EC 2.3.1.75). Catalysed by wax synthase / diacylglycerol O-acyltransferase: H9L21_04415.
- Prunasin <=> Amygdalin. Prunasin + D-Glucose <=> Amygdalin + H2O (R02985, EC 3.2.1.21). Catalysed by beta-glucosidase: H9L21_09370, H9L21_11920.
- (S)-3-Hydroxybutanoyl-CoA <=> Crotonoyl-CoA. (S)-3-Hydroxybutanoyl-CoA <=> Crotonoyl-CoA + H2O (R03026, EC 4.2.1.17). Catalysed by enoyl-CoA hydratase: H9L21_10300, H9L21_14180; 3-hydroxyacyl-CoA dehydrogenase / enoyl-CoA hydratase / 3-hydroxybutyryl-CoA epimerase: H9L21_14665.
- (S)-2-Methylbutanoyl-CoA <=> 2-Methylbut-2-enoyl-CoA. (S)-2-Methylbutanoyl-CoA + Acceptor <=> 2-Methylbut-2-enoyl-CoA + Reduced acceptor (R03172, EC 1.3.8.5, 1.3.8.7). Catalysed by acyl-CoA dehydrogenase: H9L21_02560, H9L21_02645, H9L21_08430, H9L21_11725, H9L21_14010, H9L21_14385, H9L21_14505, H9L21_14745; short-chain 2-methylacyl-CoA dehydrogenase: H9L21_12565.
- Links (S)-2-Methylbutanoyl-CoA and CoA. (S)-2-Methylbutanoyl-CoA + Enzyme N6-(dihydrolipoyl)lysine <=> CoA + [Dihydrolipoyllysine-residue (2-methylpropanoyl)transferase] S-(2-methylbutanoyl)dihydrolipoyllysine (R03174, EC 2.3.1.168). Catalysed by 2-oxoisovalerate dehydrogenase E2 component (dihydrolipoyl transacylase): H9L21_14235.
- 5-Phosphoribosylamine <=> 5'-Phosphoribosylglycinamide. ATP + 5-Phosphoribosylamine + Glycine <=> ADP + Orthophosphate + 5'-Phosphoribosylglycinamide (R04144, EC 6.3.4.13). Catalysed by phosphoribosylamine---glycine ligase: purD (H9L21_01175).
- 5'-Phosphoribosylglycinamide <=> 5'-Phosphoribosyl-N-formylglycinamide. 10-Formyltetrahydrofolate + 5'-Phosphoribosylglycinamide <=> Tetrahydrofolate + 5'-Phosphoribosyl-N-formylglycinamide (R04325, EC 2.1.2.2). Catalysed by phosphoribosylglycinamide formyltransferase 1: H9L21_12910.
- 5'-Phosphoribosyl-N-formylglycinamide <=> 2-(Formamido)-N1-(5'-phosphoribosyl)acetamidine. ATP + 5'-Phosphoribosyl-N-formylglycinamide + L-Glutamine + H2O <=> ADP + Orthophosphate + 2-(Formamido)-N1-(5'-phosphoribosyl)acetamidine + L-Glutamate (R04463, EC 6.3.5.3). Catalysed by phosphoribosylformylglycinamidine synthase: purL (H9L21_01285).
- 2-(Formamido)-N1-(5'-phosphoribosyl)acetamidine <=> Aminoimidazole ribotide. ATP + 2-(Formamido)-N1-(5'-phosphoribosyl)acetamidine <=> ADP + Orthophosphate + Aminoimidazole ribotide (R04208, EC 6.3.3.1). Catalysed by phosphoribosylformylglycinamidine cyclo-ligase: H9L21_13435.
- Aminoimidazole ribotide <=> 5-Carboxyamino-1-(5-phospho-D-ribosyl)imidazole. ATP + Aminoimidazole ribotide + HCO3- <=> ADP + Orthophosphate + 5-Carboxyamino-1-(5-phospho-D-ribosyl)imidazole (R07404, EC 6.3.4.18). Catalysed by 5-(carboxyamino)imidazole ribonucleotide synthase: H9L21_12505.
- 5-Carboxyamino-1-(5-phospho-D-ribosyl)imidazole <=> 1-(5-Phospho-D-ribosyl)-5-amino-4-imidazolecarboxylate (R07405, EC 5.4.99.18). Catalysed by 5-(carboxyamino)imidazole ribonucleotide mutase: purE (H9L21_12500).
- 1-(5-Phospho-D-ribosyl)-5-amino-4-imidazolecarboxylate <=> 1-(5'-Phosphoribosyl)-5-amino-4-(N-succinocarboxamide)-imidazole. ATP + 1-(5-Phospho-D-ribosyl)-5-amino-4-imidazolecarboxylate + L-Aspartate <=> ADP + Orthophosphate + 1-(5'-Phosphoribosyl)-5-amino-4-(N-succinocarboxamide)-imidazole (R04591, EC 6.3.2.6). Catalysed by phosphoribosylaminoimidazole-succinocarboxamide synthase: H9L21_01225.
- 1-(5'-Phosphoribosyl)-5-amino-4-(N-succinocarboxamide)-imidazole <=> 1-(5'-Phosphoribosyl)-5-amino-4-imidazolecarboxamide. 1-(5'-Phosphoribosyl)-5-amino-4-(N-succinocarboxamide)-imidazole <=> Fumarate + 1-(5'-Phosphoribosyl)-5-amino-4-imidazolecarboxamide (R04559, EC 4.3.2.2). Catalysed by adenylosuccinate lyase: H9L21_01185.
- 1-(5'-Phosphoribosyl)-5-amino-4-imidazolecarboxamide <=> 1-(5'-Phosphoribosyl)-5-formamido-4-imidazolecarboxamide. 10-Formyltetrahydrofolate + 1-(5'-Phosphoribosyl)-5-amino-4-imidazolecarboxamide <=> Tetrahydrofolate + 1-(5'-Phosphoribosyl)-5-formamido-4-imidazolecarboxamide (R04560, EC 2.1.2.3). Catalysed by phosphoribosylaminoimidazolecarboxamide formyltransferase / IMP cyclohydrolase: purH.
- (2S,3S)-3-Hydroxy-2-methylbutanoyl-CoA <=> 2-Methylacetoacetyl-CoA. (2S,3S)-3-Hydroxy-2-methylbutanoyl-CoA + NAD+ <=> 2-Methylacetoacetyl-CoA + NADH + H+ (R04203, EC 1.1.1.35). Catalysed by 3-hydroxyacyl-CoA dehydrogenase / enoyl-CoA hydratase / 3-hydroxybutyryl-CoA epimerase: H9L21_14665.
- (2S,3S)-3-Hydroxy-2-methylbutanoyl-CoA <=> 2-Methylbut-2-enoyl-CoA. (2S,3S)-3-Hydroxy-2-methylbutanoyl-CoA <=> 2-Methylbut-2-enoyl-CoA + H2O (R04204, EC 4.2.1.17). Catalysed by enoyl-CoA hydratase: H9L21_10300, H9L21_14180; 3-hydroxyacyl-CoA dehydrogenase / enoyl-CoA hydratase / 3-hydroxybutyryl-CoA epimerase: H9L21_14665.
- 2-Octaprenyl-6-methoxy-1,4-benzoquinone <=> 2-Octaprenyl-3-methyl-6-methoxy-1,4-benzoquinone. 2-Octaprenyl-6-methoxy-1,4-benzoquinone + S-Adenosyl-L-methionine <=> 2-Octaprenyl-3-methyl-6-methoxy-1,4-benzoquinone + S-Adenosyl-L-homocysteine (R04990). Catalysed by demethylmenaquinone methyltransferase / 2-methoxy-6-polyprenyl-1,4-benzoquinol methylase: H9L21_02070.
- Butanoyl-CoA <=> Crotonoyl-CoA. Butanoyl-CoA + NADP+ <=> Crotonoyl-CoA + NADPH + H+ (R09738, EC 1.3.1.86). Catalysed by crotonyl-CoA reductase: ccrA (H9L21_10350).
- Very-long-chain acyl-CoA <=> Very-long-chain alpha-carboxyacyl-CoA. ATP + Very-long-chain acyl-CoA + HCO3- <=> ADP + Orthophosphate + Very-long-chain alpha-carboxyacyl-CoA (R13256, EC 6.4.1.-). Catalysed by acetyl-CoA/propionyl-CoA/long-chain acyl-CoA carboxylase, biotin carboxylase, biotin carboxyl carrier protein: H9L21_12575; propionyl-CoA/long-chain acyl-CoA carboxylase carboxyl transferase subunit: H9L21_12530; acyl-CoA carboxylase epsilon subunit: H9L21_12535.
- Bilirubin <=> Biliverdin. Bilirubin + Oxidised coenzyme F420-(gamma-Glu)n <=> Biliverdin + Reduced coenzyme F420-(gamma-Glu)n (R12481, EC 1.3.98.-). Catalysed by F420H(2)-dependent biliverdin reductase: H9L21_12125.
- UDP-glucose <=> D-Glucose 1-phosphate. UTP + D-Glucose 1-phosphate <=> Diphosphate + UDP-glucose (R00289, EC 2.7.7.9). Catalysed by UTP--glucose-1-phosphate uridylyltransferase: H9L21_03110.
- D-Fructose <=> D-Fructose 6-phosphate. ATP + D-Fructose <=> ADP + D-Fructose 6-phosphate (R00760, EC 2.7.1.4). Catalysed by fructokinase: H9L21_04595.
- Sucrose <=> D-Fructose. Sucrose + H2O <=> D-Fructose + D-Glucose (R00801, EC 3.2.1.20). Catalysed by alpha-glucosidase: H9L21_03725.
- UDP-glucose <=> alpha,alpha'-Trehalose 6-phosphate. UDP-glucose + alpha-D-Glucose 6-phosphate <=> UDP + alpha,alpha'-Trehalose 6-phosphate (R02737, EC 2.4.1.15). Catalysed by trehalose 6-phosphate synthase: H9L21_13210.
- alpha,alpha'-Trehalose 6-phosphate <=> alpha,alpha-Trehalose. alpha,alpha'-Trehalose 6-phosphate + H2O <=> alpha,alpha-Trehalose + Orthophosphate (R02778, EC 3.1.3.12). Catalysed by trehalose 6-phosphate phosphatase: otsB (H9L21_13195).
- (S)-3-Methyl-2-oxopentanoic acid + Enzyme N6-(lipoyl)lysine <=> [Dihydrolipoyllysine-residue (2-methylpropanoyl)transferase] S-(2-methylbutanoyl)dihydrolipoyllysine + CO2 (R04225, EC 1.2.4.4). Catalysed by 2-oxoisovalerate dehydrogenase E1 component subunit alpha: pdhA (H9L21_14245); 2-oxoisovalerate dehydrogenase E1 component subunit beta: H9L21_14240; 2-oxoisovalerate dehydrogenase E1 component: H9L21_10590.
- Enzyme N6-(dihydrolipoyl)lysine + NAD+ <=> Enzyme N6-(lipoyl)lysine + NADH + H+ (R07618, EC 1.8.1.4). Catalysed by dihydrolipoyl dehydrogenase: lpdA.

Name of this pathway: Biosynthesis of secondary metabolites - Aeromicrobium senzhongii
KEGG pathway asez01110

Modules complete in this genome:
- Valine/isoleucine biosynthesis, pyruvate => valine / 2-oxobutanoate => isoleucine (M00019)
- C10-C20 isoprenoid biosynthesis, bacteria (M00364)
- C10-C20 isoprenoid biosynthesis, archaea (M00365)
- Histidine biosynthesis, PRPP => histidine (M00026)
- Threonine biosynthesis, aspartate => homoserine => threonine (M00018)
- Leucine biosynthesis, 2-oxoisovalerate => 2-oxoisocaproate (M00432)
- Siroheme biosynthesis, glutamyl-tRNA => siroheme (M00846)
- dTDP-L-Rha biosynthesis, Glc-1P => dTDP-L-Rha (M00793)
- Ornithine-ammonia cycle (M00978)

Related pathways:
- Glycolysis / Gluconeogenesis; Citrate cycle (TCA cycle); Pentose phosphate pathway; Ascorbate and aldarate metabolism; Ubiquinone and other terpenoid-quinone biosynthesis; Arginine biosynthesis; Purine metabolism; Alanine, aspartate and glutamate metabolism; Glycine, serine and threonine metabolism; Monobactam biosynthesis; Cysteine and methionine metabolism; Valine, leucine and isoleucine degradation; Valine, leucine and isoleucine biosynthesis; Lysine biosynthesis; Carbapenem biosynthesis; Histidine metabolism; Tryptophan metabolism; Phenylalanine, tyrosine and tryptophan biosynthesis; Novobiocin biosynthesis; Cyanoamino acid metabolism; Starch and sucrose metabolism; Streptomycin biosynthesis; Polyketide sugar unit biosynthesis; Acarbose and validamycin biosynthesis; Glycerophospholipid metabolism; alpha-Linolenic acid metabolism; Glyoxylate and dicarboxylate metabolism; Butanoate metabolism; Riboflavin metabolism; Pantothenate and CoA biosynthesis; Porphyrin metabolism; Terpenoid backbone biosynthesis; Biosynthesis of various plant secondary metabolites
